AGORA 1.03 Prevotella nigrescens ATCC 33563, a genome-scale metabolic model of Prevotella nigrescens ATCC 33563: subsystems with one or two reactions

1. 2-Dehydro-3-deoxy-L-arabinonate hydro-lyase
   2-Dehydro-3-deoxy-L-pentonate => 2,5-Dioxopentanoate + H2O  (cytosol)
   Genes: g.28899.CDS.916
2. galactarate dehydratase, EC 4.2.1.42
   D-Galactarate => 5-Dehydro-4-deoxy-D-glucarate + H2O  (cytosol)
   Genes: g.28899.CDS.828 or g.28899.CDS.1341
Subsystem: Ascorbate and aldarate metabolism

1. 4 hydroxybenzoate carboxy lyase phenol forming
   4-hydroxybenzoate + H+ <=> CO2 + Phenol  (cytosol)
   Genes: g.28899.CDS.52
2. 4-Nitrophenyl phosphate phosphohydrolase
   4-nitrophenyl phosphate(2-) + H2O => H+ + phosphate + 4-Hydroxynitrobenzene, p-Nitrophenol  (cytosol)
   Genes: g.28899.CDS.2243
Subsystem: Aminobenzoate degradation

1. Aminobutyraldehyde Dehydrogenase, EC 1.2.1.-, 1.2.1.19, 1.2.1.3
   4-Aminobutanal + H2O + NAD+ => 4-Aminobutanoate + 2 H+ + NADH  (cytosol)
   Genes: g.28899.CDS.647
2. Aspartate 1-Decarboxylase, EC 4.1.1.11, 4.1.1.15
   L-aspartate(1-) + H+ => beta-alanine + CO2  (cytosol)
   Genes: 997352.4.peg.2281
Subsystem: beta-Alanine metabolism

1. Alanyl Aminopeptidase (Cys-Gly), EC 3.4.11.1, 3.4.11.2, 3.4.11.23
   L-cysteinylglycine + H2O => L-cysteine + Glycine  (cytosol)
   Genes: (g.28899.CDS.2177 or g.28899.CDS.2294) or (g.28899.CDS.564 or g.28899.CDS.366)
2. glutathione disulfide reductase
   2 Reduced glutathione + NADP+ <=> Oxidized glutathione + H+ + NADPH  (cytosol)
   Genes: unknown gene
Subsystem: Glutathione metabolism

1. 8-amino-7-oxononanoate synthase, EC 2.3.1.47
   L-alanine + H+ + Pimeloyl-CoA <=> 8-Amino-7-oxononanoate + CO2 + CoA  (cytosol)
   Genes: g.28899.CDS.260
Subsystem: Biotin metabolism

1. Butyrate kinase, reversible, EC 2.7.2.7
   ATP + butyrate <=> ADP + Butanoyl phosphate  (cytosol)
   Genes: g.28899.CDS.2282
Subsystem: Butanoate metabolism

1. Glucose-1-Phosphate Thymidylyltransferase, EC 2.7.7.24
   dTTP + D-Glucose 1-phosphate + H+ => dTDP-glucose(2-) + Diphosphate  (cytosol)
   Genes: g.28899.CDS.755
2. DTDPglucose 4, 6-Dehydratase, EC 4.2.1.46
   dTDP-glucose(2-) => dTDP-4-dehydro-6-deoxy-alpha-D-glucose(2-) + H2O  (cytosol)
   Genes: g.28899.CDS.828 or g.28899.CDS.1341
Subsystem: Nucleotide sugar metabolism

1. L-Glutamate 5-Semialdehyde Dehydratase (Spontaneous)
   L-Glutamate 5-semialdehyde => 1-Pyrroline-5-carboxylate + H2O + H+  (cytosol)
   Genes: unknown gene
2. 2-Oxoglutaramate Amidohydrolase, EC 3.5.1.111, 3.5.1.3
   2-oxoglutaramate + H2O => 2-Oxoglutarate + Ammonium  (cytosol)
   Genes: g.28899.CDS.115
Subsystem: Urea cycle

1. Glutamyl-tRNA synthetase, EC 6.1.1, 6.1.1.17, 6.1.1.24
   ATP + L-glutamate(1-) + tRNA (Glu) => AMP + L-Glutamyl-tRNA(Glu) + Diphosphate  (cytosol)
   Genes: g.28899.CDS.1753
Subsystem: tRNA Charging

1. GTP Cyclohydrolase I, EC 3.5.4.16
   GTP + H2O => 7,8-dihydroneopterin 3-triphosphate(4-) + Formate + H+  (cytosol)
   Genes: 997352.4.peg.876
Subsystem: Tetrahydrobiopterin metabolism

1. Carboxylic Acid Dissociation
   CO2 + H2O <=> H+ + Bicarbonate  (cytosol)
2. Inorganic Triphosphatase, EC 3.6.1.25
   H2O + triphosphate(5-) => H+ + phosphate + Diphosphate  (cytosol)
Subsystem: Miscellaneous

1. Mevalonate Kinase (ATP) Cytosol
   ATP + (R)-mevalonate => (R)-5-phosphonatomevalonate(3-) + ADP + H+  (cytosol)
   Genes: g.28899.CDS.1626
Subsystem: Squalene and cholesterol synthesis

1. Myo-inositol-1-phosphate isomerase
   1D-myo-inositol 1-phosphate(2-) <=> D-Glucose 6-phosphate  (cytosol)
   Genes: g.28899.CDS.2085
Subsystem: Inositol phosphate metabolism

1. Ammonia-forming cytochrome c nitrite reductase, periplasmic (Menaquinol)
   2 H+ [extracellular space] + 3 Menaquinol 8 [cytosol] + Nitrite [extracellular space] => 2 H2O [extracellular space] + 3 Menaquinone 8 [cytosol] + Ammonium [extracellular space]
   Genes: 997352.4.peg.212 and 997352.4.peg.213
2. Ammonia-forming cytochrome c nitrite reductase, periplasmic (Ubiquinol)
   2 H+ [extracellular space] + Nitrite [extracellular space] + 3 Ubiquinol-8 [cytosol] => 2 H2O [extracellular space] + Ammonium [extracellular space] + 3 Ubiquinone-8 [cytosol]
   Genes: 997352.4.peg.212 and 997352.4.peg.213
Subsystem: Nitrogen metabolism

1. Phosphoglycolate Phosphatase, EC 3.1.3.18
   2-phosphonatoglycolate(3-) + H2O => glycolate + phosphate  (cytosol)
   Genes: g.28899.CDS.220 or g.28899.CDS.2173
2. L(+)-tartrate dehydratase, EC 4.2.1.32
   L-tartrate => H2O + Oxaloacetate  (cytosol)
   Genes: g.28899.CDS.2060 or g.28899.CDS.2104
Subsystem: Glyoxylate and dicarboxylate metabolism

1. Inorganic Diphosphatase, EC 3.6.1.1
   H2O + Diphosphate => H+ + 2 phosphate  (cytosol)
Subsystem: Oxidative phosphorylation

1. NADPH protein-disulfide oxidoreductase
   NADP+ + Protein dithiol <=> H+ + NADPH + Protein disulfide  (cytosol)
   Genes: g.28899.CDS.233
2. Peptide-methionine thioredoxin-disulfide S-oxidoreductase
   H2O + Peptide-L-methionine + Oxidized thioredoxin <=> Peptide-L-methionine (R)-S-oxide + Reduced thioredoxin  (cytosol)
   Genes: g.28899.CDS.1241
Subsystem: Others

1. hydrogen peroxide reductase (thioredoxin), EC 1.11.1.15, 1.11.1.16
   Hydrogen peroxide + Reduced thioredoxin => 2 H2O + Oxidized thioredoxin  (cytosol)
   Genes: g.28899.CDS.683 or g.28899.CDS.1629
Subsystem: ROS detoxification

1. Thioredoxin reductase (EC 1.8.1.9)
   H+ + NADPH + Oxidized thioredoxin <=> NADP+ + Reduced thioredoxin  (cytosol)
   Genes: g.28899.CDS.2129
Subsystem: Sulfur metabolism

1. Tyrosine Transaminase, EC 2.6.1.1, 2.6.1.5, 2.6.1.57
   2-Oxoglutarate + L-tyrosine <=> 3-(4-hydroxyphenyl)pyruvate + L-glutamate(1-)  (cytosol)
   Genes: g.28899.CDS.13
Subsystem: Tyrosine metabolism